# Cardiolipin Biosynthesis CL(18:1(9Z)/20:4(5Z,8Z,11Z,14Z)/22:5(4Z,7Z,10Z,13Z,16Z)/20:5(5Z,8Z,11Z,14Z,17Z)) (SMP0215692, PW217385)

Organism: Homo sapiens
Category: Metabolic

## Description
Cardiolipin (CL) is an important component of the inner mitochondrial membrane where it constitutes about 20% of the total lipid composition. It is essential for the optimal function of numerous enzymes that are involved in mitochondrial energy metabolism (Wikipedia). Cardiolipin biosynthesis occurs mainly in the mitochondria, but there also exists an alternative synthesis route for CDP-diacylglycerol that takes place in the endoplasmic reticulum. This second route may supplement this pathway. All membrane-localized enzymes are coloured dark green in the image. First, dihydroxyacetone phosphate (or glycerone phosphate) from glycolysis is used by the cytosolic enzyme glycerol-3-phosphate dehydrogenase [NAD(+)] to synthesize sn-glycerol 3-phosphate. Second, the mitochondrial outer membrane enzyme glycerol-3-phosphate acyltransferase esterifies an acyl-group to the sn-1 position of sn-glycerol 3-phosphate to form 1-acyl-sn-glycerol 3-phosphate (lysophosphatidic acid or LPA). Third, the enzyme 1-acyl-sn-glycerol-3-phosphate acyltransferase converts LPA into phosphatidic acid (PA or 1,2-diacyl-sn-glycerol 3-phosphate) by esterifying an acyl-group to the sn-2 position of the glycerol backbone. PA is then transferred to the inner mitochondrial membrane to continue cardiolipin synthesis. Fourth, magnesium-dependent phosphatidate cytidylyltransferase catalyzes the conversion of PA into CDP-diacylglycerol. Fifth, CDP-diacylglycerol--glycerol-3-phosphate 3-phosphatidyltransferase synthesizes phosphatidylglycerophosphate (PGP). Sixth, phosphatidylglycerophosphatase and protein-tyrosine phosphatase dephosphorylates PGP to form phosphatidylglycerol (PG). Last, cardiolipin synthase catalyzes the synthesis of cardiolipin by transferring a phosphatidyl group from a second CDP-diacylglycerol to PG. It requires a divalent metal cation cofactor.

## Reactions among these elements
1. Dihydroxyacetone phosphate + NADH => Glycerol 3-phosphate + NAD; catalysed by Glycerol-3-phosphate dehydrogenase [NAD(+)], cytoplasmic (GPD1)
2. Oleoyl-CoA + Glycerol 3-phosphate => Coenzyme A + LysoPA(18:1(9Z)/0:0); catalysed by Glycerol-3-phosphate acyltransferase (GPAM), glycerol-3-phosphate acyltransferase
3. LysoPA(18:1(9Z)/0:0) + Arachidonyl-CoA => PA(18:1(9Z)/20:4(5Z,8Z,11Z,14Z)) + Coenzyme A; catalysed by 1-Acyl-sn-glycerol-3-phosphate acyltransferase epsilon (AGPAT5)
4. Cytidine triphosphate + PA(18:1(9Z)/20:4(5Z,8Z,11Z,14Z)) => Pyrophosphate + CDP-DG(18:1(9Z)/20:4(5Z,8Z,11Z,14Z)); catalysed by Phosphatidate cytidylyltransferase 2 (CDS2)
5. CDP-DG(18:1(9Z)/20:4(5Z,8Z,11Z,14Z)) + Glycerol 3-phosphate => PGP(18:1(9Z)/20:4(5Z,8Z,11Z,14Z)) + Cytidine monophosphate; catalysed by CDP-diacylglycerol--glycerol-3-phosphate 3-phosphatidyltransferase, mitochondrial (PGS1)

## Proteins
Glycerol-3-phosphate dehydrogenase [NAD(+)], cytoplasmic (GPD1, P21695); 1-Acyl-sn-glycerol-3-phosphate acyltransferase epsilon (AGPAT5, Q9NUQ2); Phosphatidate cytidylyltransferase 2 (CDS2, O95674); CDP-diacylglycerol--glycerol-3-phosphate 3-phosphatidyltransferase, mitochondrial (PGS1, Q32NB8); Phosphatidylglycerophosphatase and protein-tyrosine phosphatase 1 (PTPMT1, Q8WUK0); Cardiolipin synthase (CRLS1, Q9UJA2); Glycerol-3-phosphate acyltransferase

## Genes in the diagram
GPAM

## Metabolites
Arachidonyl-CoA; CDP-DG(18:1(9Z)/20:4(5Z,8Z,11Z,14Z)); Coenzyme A; Cytidine monophosphate; Cytidine triphosphate; Dihydroxyacetone phosphate; Glycerol 3-phosphate; Hydrogen Ion; LysoPA(18:1(9Z)/0:0); NAD; NADH; Oleoyl-CoA; PA(18:1(9Z)/20:4(5Z,8Z,11Z,14Z)); PG(16:0/16:0); PGP(18:1(9Z)/20:4(5Z,8Z,11Z,14Z)); Phosphate; Pyrophosphate; Water

## References
PMID 16678169, PMID 21173190, PMID 22409430, PMID 16460752, PMID 24549054, PMID 7772607, PMID 14702039, PMID 17974005